YL2 (AGStecher/OMM12-Resource): formate assimilation into 5,10-methylenetetrahydrofolate
Organism: Bifidobacterium animalis
3 reactions and 2 genes.

1. Formate:tetrahydrofolate ligase (ADP-forming), EC 6.3.4.3
   ATP + Formate + Tetrahydrofolate → ADP + Phosphate + 10-Formyltetrahydrofolate  (cytosol)
   Genes: QQQ89748_1

2. 5,10-Methenyltetrahydrofolate 5-hydrolase(decyclizing), EC 3.5.4.9
   H2O + 5-10-Methenyltetrahydrofolate ⇌ H+ + 10-Formyltetrahydrofolate  (cytosol)
   Genes: QQQ90048_1

3. 5,10-methylenetetrahydrofolate:NADP+ oxidoreductase, EC 1.5.1.5
   NADP + 5-10-Methylenetetrahydrofolate ⇌ NADPH + 5-10-Methenyltetrahydrofolate  (cytosol)
   Genes: QQQ90048_1